A KEGG organism pathway
Organism: Paraburkholderia sp. 22B1P (Prokaryotes > Bacteria > Betaproteobacteria > Paraburkholderia)
Derived from the reference map by orthology, which does not show that the pathway is active here.
Only part of this genome's gene assignments is listed here.

## Reactions
* Benzoylacetyl-CoA => Acetyl-CoA + Benzoyl-CoA. Benzoylacetyl-CoA + CoA <=> Benzoyl-CoA + Acetyl-CoA (R05506, EC 2.3.1.16). Catalysed by acetyl-CoA acyltransferase: PBP221_04030, PBP221_16700, PBP221_57880, PBP221_58280.

This pathway is Ethylbenzene degradation - Paraburkholderia sp. 22B1P.
KEGG pathway pazz00642
Class: Metabolism > Xenobiotics biodegradation and metabolism
